Monobactam biosynthesis - Sinorhizobium fredii NGR234
KEGG pathway rhi00261
Organism: Sinorhizobium fredii NGR234 (Prokaryotes > Bacteria > Alphaproteobacteria > Sinorhizobium)
Genes are placed on KEGG's reference pathway by orthology. The organism may not use every step.
Class: Metabolism > Biosynthesis of other secondary metabolites

Reactions:
  L-Aspartate => 4-Phospho-L-aspartate. ATP + L-Aspartate <=> ADP + 4-Phospho-L-aspartate (R00480, EC 2.7.2.4). Catalysed by aspartate kinase: lysC (NGR_c26590).
  Sulfate => Adenylyl sulfate. ATP + Sulfate <=> Diphosphate + Adenylyl sulfate (R00529, EC 2.7.7.4). Catalysed by bifunctional enzyme CysN/CysC: nodQ (NGR_b11880); sulfate adenylyltransferase subunit 1: cysN (NGR_c06940); sulfate adenylyltransferase subunit 2: cysD (NGR_c06950), nodP (NGR_b11870).
  Pyruvate + L-Aspartate 4-semialdehyde => (2S,4S)-4-Hydroxy-2,3,4,5-tetrahydrodipicolinate. L-Aspartate 4-semialdehyde + Pyruvate <=> (2S,4S)-4-Hydroxy-2,3,4,5-tetrahydrodipicolinate + H2O (R10147, EC 4.3.3.7). Catalysed by 4-hydroxy-tetrahydrodipicolinate synthase: dapA (NGR_c08200), NGR_c26410, NGR_c30190, NGR_b00160, NGR_b17190, NGR_b08920.
  (2S,4S)-4-Hydroxy-2,3,4,5-tetrahydrodipicolinate => 2,3,4,5-Tetrahydrodipicolinate. 2,3,4,5-Tetrahydrodipicolinate + NAD+ + H2O <=> (2S,4S)-4-Hydroxy-2,3,4,5-tetrahydrodipicolinate + NADH + H+ (R04198, EC 1.17.1.8). Catalysed by 4-hydroxy-tetrahydrodipicolinate reductase: dapB (NGR_c34880).
  (2S,4S)-4-Hydroxy-2,3,4,5-tetrahydrodipicolinate => 2,3,4,5-Tetrahydrodipicolinate. 2,3,4,5-Tetrahydrodipicolinate + NADP+ + H2O <=> (2S,4S)-4-Hydroxy-2,3,4,5-tetrahydrodipicolinate + NADPH + H+ (R04199, EC 1.17.1.8). Catalysed by 4-hydroxy-tetrahydrodipicolinate reductase: dapB.

Other genes on the map:
  NGR_c33220: aspartate-semialdehyde dehydrogenase [K00133; EC 1.2.1.11]
